Plant polysaccharide degradation in Enterococcus faecium UAA911
Subsystem of AGORA2 Enterococcus faecium UAA911, a genome-scale metabolic model of Enterococcus faecium UAA911, version 2.01. It holds 7 reactions and 3 genes.

reaction | equation | compartment | EC | gene rule | PMID
arabinotriose arabinosidase | Arabinotriose + 2 H2O -> 3 L-arabinose | extracellular space | 3.2.1.55 | SMQ_RS13280 or SMQ_RS13255 | -
a-galactosidase (melibiose) | H2O + Melibiose -> D-Galactose + D-glucose | cytosol | 3.2.1.22 | SMQ_RS09730 | -
a-galactosidase (stachyose) | H2O + Stachyose <-> D-Galactose + Raffinose | cytosol | 3.2.1.22 | SMQ_RS09730 | -
Raffinose galactohydrolase | H2O + Raffinose -> D-Galactose + Sucrose | cytosol | 3.2.1.22 | SMQ_RS09730 | -
Beta-2-1 fructan degradation, extracellular | 2 H2O + Kestose (2 fru, 1 glc inulin-type fructo-oligosaccharide) -> 2 D-Fructose + D-glucose | extracellular space | 3.2.1.65 | - | -
Beta-2-1 fructan degradation, extracellular | 4 H2O + Kestopentaose (4 fru, 1 glc inulin-type fructo-oligosaccharide) -> 4 D-Fructose + D-glucose | extracellular space | 3.2.1.65 | - | -
Beta-2-1 fructan degradation, extracellular | 3 H2O + Kestotetraose (3 fru, 1 glc inulin-type fructo-oligosaccharide) -> 3 D-Fructose + D-glucose | extracellular space | 3.2.1.65 | - | -